Path2Models BMID000000142451: D-Alanine metabolism
Organism: Streptomyces albus J1074
2 reactions and 2 genes.
The model assigns no subsystems; reactions are grouped by the KEGG pathway of their KEGG reaction, so a group may be only a fragment of its pathway. Arrows are two-way because the pipeline did not curate directions.

reaction | equation | compartment | EC | gene rule | PMID
MNXR614_i: D-alanine:D-alanine ligase (ADP-forming) | H(+) + D-alanyl-D-alanine + ADP + phosphate <-> 2 D-alanine zwitterion + ATP | intracellular | 6.3.2.4 | XNR_1247 | -
MNXR626_i: alanine racemase | D-alanine zwitterion <-> L-alanine zwitterion | intracellular | 5.1.1.1 | XNR_3784 | -

Genes: XNR_1247, XNR_3784